Cardiolipin Biosynthesis CL(22:5(4Z,7Z,10Z,13Z,16Z)/18:1(9Z)/18:2(9Z,12Z)/16:0) (SMP0241303)

Organism: Homo sapiens
Category: Metabolite Pathway / Metabolic

Summary:
Cardiolipin (CL) is an important component of the inner mitochondrial membrane where it constitutes about 20% of the total lipid composition. It is essential for the optimal function of numerous enzymes that are involved in mitochondrial energy metabolism (Wikipedia). Cardiolipin biosynthesis occurs mainly in the mitochondria, but there also exists an alternative synthesis route for CDP-diacylglycerol that takes place in the endoplasmic reticulum. This second route may supplement this pathway. All membrane-localized enzymes are coloured dark green in the image. First, dihydroxyacetone phosphate (or glycerone phosphate) from glycolysis is used by the cytosolic enzyme glycerol-3-phosphate dehydrogenase [NAD(+)] to synthesize sn-glycerol 3-phosphate. Second, the mitochondrial outer membrane enzyme glycerol-3-phosphate acyltransferase esterifies an acyl-group to the sn-1 position of sn-glycerol 3-phosphate to form 1-acyl-sn-glycerol 3-phosphate (lysophosphatidic acid or LPA). Third, the enzyme 1-acyl-sn-glycerol-3-phosphate acyltransferase converts LPA into phosphatidic acid (PA or 1,2-diacyl-sn-glycerol 3-phosphate) by esterifying an acyl-group to the sn-2 position of the glycerol backbone. PA is then transferred to the inner mitochondrial membrane to continue cardiolipin synthesis. Fourth, magnesium-dependent phosphatidate cytidylyltransferase catalyzes the conversion of PA into CDP-diacylglycerol. Fifth, CDP-diacylglycerol--glycerol-3-phosphate 3-phosphatidyltransferase synthesizes phosphatidylglycerophosphate (PGP). Sixth, phosphatidylglycerophosphatase and protein-tyrosine phosphatase dephosphorylates PGP to form phosphatidylglycerol (PG). Last, cardiolipin synthase catalyzes the synthesis of cardiolipin by transferring a phosphatidyl group from a second CDP-diacylglycerol to PG. It requires a divalent metal cation cofactor.

Reactions among these elements:
1. Dihydroxyacetone phosphate + NADH => Glycerol 3-phosphate + NAD; catalyst: Glycerol-3-phosphate dehydrogenase [NAD(+)], cytoplasmic (GPD1)
2. Osbondoyl-CoA + Glycerol 3-phosphate => Coenzyme A + LysoPA(22:5(4Z,7Z,10Z,13Z,16Z)/0:0); catalyst: Glycerol-3-phosphate acyltransferase (GPAM)
3. LysoPA(22:5(4Z,7Z,10Z,13Z,16Z)/0:0) + Oleoyl-CoA => PA(22:5(4Z,7Z,10Z,13Z,16Z)/18:1(9Z)) + Coenzyme A; catalyst: 1-Acyl-sn-glycerol-3-phosphate acyltransferase epsilon (AGPAT5)
4. Cytidine triphosphate + PA(22:5(4Z,7Z,10Z,13Z,16Z)/18:1(9Z)) => Pyrophosphate + CDP-DG(22:5(4Z,7Z,10Z,13Z,16Z)/18:1(9Z)); catalyst: Phosphatidate cytidylyltransferase 2 (CDS2)
5. CDP-DG(22:5(4Z,7Z,10Z,13Z,16Z)/18:1(9Z)) + Glycerol 3-phosphate => PGP(22:5(4Z,7Z,10Z,13Z,16Z)/18:1(9Z)) + Cytidine monophosphate; catalyst: CDP-diacylglycerol--glycerol-3-phosphate 3-phosphatidyltransferase, mitochondrial (PGS1)

Proteins:
Glycerol-3-phosphate dehydrogenase [NAD(+)], cytoplasmic (GPD1, P21695); 1-Acyl-sn-glycerol-3-phosphate acyltransferase epsilon (AGPAT5, Q9NUQ2); Phosphatidate cytidylyltransferase 2 (CDS2, O95674); CDP-diacylglycerol--glycerol-3-phosphate 3-phosphatidyltransferase, mitochondrial (PGS1, Q32NB8); Phosphatidylglycerophosphatase and protein-tyrosine phosphatase 1 (PTPMT1, Q8WUK0); Cardiolipin synthase (CRLS1, Q9UJA2); Glycerol-3-phosphate acyltransferase

Genes in the diagram:
GPAM

Metabolites:
CDP-DG(18:2(9Z,12Z)/16:0); CDP-DG(22:5(4Z,7Z,10Z,13Z,16Z)/18:1(9Z)); Coenzyme A; Cytidine monophosphate; Cytidine triphosphate; Dihydroxyacetone phosphate; Glycerol 3-phosphate; Hydrogen Ion; LysoPA(22:5(4Z,7Z,10Z,13Z,16Z)/0:0); NAD; NADH; Oleoyl-CoA; Osbondoyl-CoA; PA(22:5(4Z,7Z,10Z,13Z,16Z)/18:1(9Z)); PG(16:0/16:0); PGP(22:5(4Z,7Z,10Z,13Z,16Z)/18:1(9Z)); Phosphate; Pyrophosphate; Water

References:
PMID 16678169, PMID 21173190, PMID 22409430, PMID 16460752, PMID 24549054, PMID 7772607, PMID 14702039, PMID 17974005